One subsystem of Path2Models BMID000000140473, a genome-scale metabolic model of Alicycliphilus denitrificans (strain JCM 14587 / BC): 2 reactions and 8 genes.
The model assigns no subsystems; reactions are grouped by the KEGG pathway of their KEGG reaction, so a group may be only a fragment of its pathway. Arrows are two-way because the pipeline did not curate directions.

1. L-tyrosine:2-oxoglutarate aminotransferase, EC 2.6.1.1, 2.6.1.5, 2.6.1.57, 2.6.1.9
   2-oxoglutarate + L-tyrosine zwitterion ⇌ 3-(4-hydroxyphenyl)pyruvate + L-glutamate  (intracellular)
   Genes: Alide_0996 or Alide_1731 or Alide_0877 or Alide_1209 or Alide_3245 or Alide_2205 or MetaCyc_GHGY_2237_MONOMER or MetaCyc_GHGY_3322_MONOMER

2. L-Tyrosine:oxygen oxidoreductase (deaminating), EC 1.4.3.2
   H(+) + H2O + dioxygen + L-tyrosine zwitterion ⇌ H(+) + NH4(+) + 3-(4-hydroxyphenyl)pyruvate + hydrogen peroxide  (intracellular)
   Genes: Alide_0877 or Alide_0996 or Alide_1209 or Alide_1731 or Alide_2205 or Alide_3245

Subsystem: Isoquinoline alkaloid biosynthesis